Pentose and glucuronate interconversions in Bacillus cereus MSX A12
Subsystem of AGORA2 Bacillus cereus MSX A12, a genome-scale metabolic model of Bacillus cereus MSX A12, version 2.01. It holds 12 reactions and 26 genes.

reaction | equation | compartment | EC | gene rule | PMID
ABTOXy: L-arabinitol:NADP oxidoreductase | L-arabinitol + NADP+ <-> L-arabinose + H+ + NADPH | cytosol | 1.1.1.21 | II7_RS25135 or II7_RS00815 or II7_RS24375 or II7_RS04760 | -
ARAI: L-arabinose isomerase | L-arabinose <-> L-Ribulose | cytosol | 5.3.1.4 | II7_RS06705 or II7_RS05375 | -
DDGLK: 2-dehydro-3-deoxygluconokinase | 2-Dehydro-3-deoxy-D-gluconate + ATP -> 2-Dehydro-3-deoxy-D-gluconate 6-phosphate + ADP + H+ | cytosol | 2.7.1.178, 2.7.1.45 | II7_RS17315 | -
DRIBI: D ribose aldose ketose isomerase | D-ribose <-> D-ribulose | cytosol | - | II7_RS14830 | -
GLACOR: L-Galactono-1,4-lactone:oxygen 3-oxidoreductase | L-Galactono-1,4-lactone + O2 <-> L-ascorbate + Hydrogen peroxide + H+ | cytosol | - | WP_000860369.1 or WP_001228068.1 | -
GLHAH: D-Galactono-1,4-lactone hydroxyacylhydrolase | gamma-D-Galactonolactone + H2O <-> D-Galactonate + H+ | cytosol | - | WP_001254065.1 | -
GLRNTPT: ATP:D-galacturonate 1-phosphotransferase | ATP + D-Galacturonate <-> ADP + D-Galacturonate 1-phosphate | cytosol | - | II7_RS06345 or WP_000523944.1 or WP_002027942.1 or WP_000537087.1 or II7_RS06585 or WP_000107743.1 | -
RB5PE: L-ribulose-5-phosphate 3-epimerase | L-Ribulose 5-phosphate <-> L-Xylulose 5-phosphate | cytosol | 5.1.3.22, 5.-.-.- | 1053221.3.472_38.peg | -
RMK2: Rhamnulokinase | ATP + L-xylulose <-> ADP + H+ + L-Xylulose 1-phosphate | cytosol | 2.7.1.5 | II7_RS05795 or WP_000416988.1 | -
UCPGPT: UDP galactose:undecaprenyl-phosphate galactose phosphotransferase | Undecaprenyl phosphate + UDP-D-galactose(2-) <-> alpha-D-Galactosyl-diphosphoundecaprenol + UMP | cytosol | - | II7_RS26190 | -
UDPGDr: UDPglucoseNAD+ oxidoreductase | H2O + 2 NAD+ + UDPglucose <-> 3 H+ + 2 NADH + UDP-D-glucuronate | cytosol | 1.1.1.22 | II7_RS18575 or II7_RS28630 or WP_002028878.1 | -
XYLI1: xylose isomerase | aldehydo-D-xylose <-> D-xylulose | cytosol | 5.3.1.5 | II7_RS25450 or WP_000103660.1 | -

Genes: II7_RS25135, II7_RS00815, II7_RS24375, II7_RS04760, II7_RS06705, II7_RS05375, II7_RS17315, II7_RS14830, WP_000860369.1, WP_001228068.1, WP_001254065.1, II7_RS06345, WP_000523944.1, WP_002027942.1, WP_000537087.1, II7_RS06585, WP_000107743.1, 1053221.3.472_38.peg, II7_RS05795, WP_000416988.1, II7_RS26190, II7_RS18575, II7_RS28630, WP_002028878.1, II7_RS25450, WP_000103660.1